Folate biosynthesis - Bacillus subtilis subsp. subtilis JH642
KEGG pathway bsul00790
Organism: Bacillus subtilis subsp. subtilis JH642 (Prokaryotes > Bacteria > Bacilli > Bacillus)
Derived from the reference map by orthology, which does not show that the pathway is active here.
Class: Metabolism > Metabolism of cofactors and vitamins

Tetrahydrofolate biosynthesis, GTP => THF (module M00126, complete in this genome)
1) GTP => Formamidopyrimidine nucleoside triphosphate. GTP + H2O <=> Formamidopyrimidine nucleoside triphosphate (R00428, EC 3.5.4.16). Catalysed by GTP cyclohydrolase IA: folEA (BSUA_02445); GTP cyclohydrolase IB: folEB (BSUA_00383).
2) Formamidopyrimidine nucleoside triphosphate => 2,5-Diaminopyrimidine nucleoside triphosphate. Formamidopyrimidine nucleoside triphosphate + H2O <=> 2,5-Diaminopyrimidine nucleoside triphosphate + Formate (R05046, EC 3.5.4.16). Catalysed by GTP cyclohydrolase IA: folEA; GTP cyclohydrolase IB: folEB.
3) 2,5-Diaminopyrimidine nucleoside triphosphate <=> 2,5-Diamino-6-(5'-triphosphoryl-3',4'-trihydroxy-2'-oxopentyl)-amino-4-oxopyrimidine (R05048, EC 3.5.4.16). Catalysed by GTP cyclohydrolase IA: folEA; GTP cyclohydrolase IB: folEB.
4) 2,5-Diamino-6-(5'-triphosphoryl-3',4'-trihydroxy-2'-oxopentyl)-amino-4-oxopyrimidine => 7,8-Dihydroneopterin 3'-triphosphate. 7,8-Dihydroneopterin 3'-triphosphate + H2O <=> 2,5-Diamino-6-(5'-triphosphoryl-3',4'-trihydroxy-2'-oxopentyl)-amino-4-oxopyrimidine (R04639, EC 3.5.4.16). Catalysed by GTP cyclohydrolase IA: folEA; GTP cyclohydrolase IB: folEB.
5) 7,8-Dihydroneopterin 3'-triphosphate => Dihydroneopterin phosphate. Reaction R04638. No gene is listed for this step.
6) Dihydroneopterin phosphate => 7,8-Dihydroneopterin. Reaction R04621. No gene is listed for this step.
* Alternative to steps 5-6: 7,8-Dihydroneopterin 3'-triphosphate => 7,8-Dihydroneopterin. 7,8-Dihydroneopterin 3'-triphosphate + 3 H2O <=> 7,8-Dihydroneopterin + 3 Orthophosphate (R04620, EC 3.1.3.1). Catalysed by alkaline phosphatase: phoA (BSUA_01036), phoB (BSUA_00632); alkaline phosphatase D: phoD (BSUA_00311).
7) 7,8-Dihydroneopterin => 6-(Hydroxymethyl)-7,8-dihydropterin. 7,8-Dihydroneopterin <=> Glycolaldehyde + 6-(Hydroxymethyl)-7,8-dihydropterin (R03504, EC 4.1.2.25). Catalysed by 7,8-dihydroneopterin aldolase/epimerase/oxygenase: folB (BSUA_00091).
8) 6-(Hydroxymethyl)-7,8-dihydropterin => 6-Hydroxymethyl-7,8-dihydropterin diphosphate. ATP + 6-(Hydroxymethyl)-7,8-dihydropterin <=> AMP + 6-Hydroxymethyl-7,8-dihydropterin diphosphate (R03503, EC 2.7.6.3). Catalysed by 2-amino-4-hydroxy-6-hydroxymethyldihydropteridine diphosphokinase: folK (BSUA_00092).
9) From the product of step 7: 6-(Hydroxymethyl)-7,8-dihydropterin => Dihydropteroate. 6-(Hydroxymethyl)-7,8-dihydropterin + 4-Aminobenzoate <=> Dihydropteroate + H2O (R03066, EC 2.5.1.15). Catalysed by dihydropteroate synthase: sul (BSUA_00090).
10) From the product of step 8: 6-Hydroxymethyl-7,8-dihydropterin diphosphate => Dihydropteroate. 6-Hydroxymethyl-7,8-dihydropterin diphosphate + 4-Aminobenzoate <=> Diphosphate + Dihydropteroate (R03067, EC 2.5.1.15). Catalysed by dihydropteroate synthase: sul.
11) Dihydropteroate => Dihydrofolate. ATP + Dihydropteroate + L-Glutamate <=> ADP + Orthophosphate + Dihydrofolate (R02237, EC 6.3.2.12, 6.3.2.17). Catalysed by dihydrofolate synthase / folylpolyglutamate synthase: folC (BSUA_02994).
12) Dihydrofolate <=> Tetrahydrofolate. Tetrahydrofolate + NAD+ <=> Dihydrofolate + NADH + H+ (R00936, EC 1.5.1.3). Catalysed by dihydrofolate reductase: dfrA (BSUA_02346). Alternatively: Tetrahydrofolate + NADP+ <=> Dihydrofolate + NADPH + H+ (R00939, EC 1.5.1.3). Catalysed by dihydrofolate reductase: dfrA.

PreQ1 biosynthesis, GTP => 7-Aminomethyl-7-deazaguanine (module M00988, complete in this genome)
1) GTP => Formamidopyrimidine nucleoside triphosphate. Reaction R00428 (folEA, folEB), as in step 1 of module M00126.
2) Formamidopyrimidine nucleoside triphosphate => 2,5-Diaminopyrimidine nucleoside triphosphate. Reaction R05046 (folEA, folEB), as in step 2 of module M00126.
3) 2,5-Diaminopyrimidine nucleoside triphosphate => 2,5-Diamino-6-(5'-triphosphoryl-3',4'-trihydroxy-2'-oxopentyl)-amino-4-oxopyrimidine. Reaction R05048 (folEA, folEB), as in step 3 of module M00126.
4) 2,5-Diamino-6-(5'-triphosphoryl-3',4'-trihydroxy-2'-oxopentyl)-amino-4-oxopyrimidine => 7,8-Dihydroneopterin 3'-triphosphate. Reaction R04639 (folEA, folEB), as in step 4 of module M00126.
5) 7,8-Dihydroneopterin 3'-triphosphate => 6-Carboxy-5,6,7,8-tetrahydropterin. 7,8-Dihydroneopterin 3'-triphosphate + H2O <=> 6-Carboxy-5,6,7,8-tetrahydropterin + Acetaldehyde + Triphosphate (R09959, EC 4.1.2.50). Catalysed by 6-pyruvoyltetrahydropterin/6-carboxytetrahydropterin synthase: queD (BSUA_01493).
6) 6-Carboxy-5,6,7,8-tetrahydropterin => 7-Carboxy-7-carbaguanine. 6-Carboxy-5,6,7,8-tetrahydropterin <=> 7-Carboxy-7-carbaguanine + Ammonia (R10002, EC 4.3.99.3). Catalysed by 7-carboxy-7-deazaguanine synthase: queE (BSUA_01494).
7) 7-Carboxy-7-carbaguanine => 7-Cyano-7-carbaguanine. 2 ATP + Ammonia + 7-Carboxy-7-carbaguanine <=> 2 AMP + 2 Diphosphate + 7-Cyano-7-carbaguanine (R09978, EC 6.3.4.20). Catalysed by 7-cyano-7-deazaguanine synthase: queC (BSUA_01492).
8) 7-Cyano-7-carbaguanine => 7-Aminomethyl-7-carbaguanine. 7-Aminomethyl-7-carbaguanine + 2 NADP+ <=> 7-Cyano-7-carbaguanine + 2 NADPH + 2 H+ (R07605, EC 1.7.1.13). Catalysed by 7-cyano-7-deazaguanine reductase: queF (BSUA_01495).

Molybdenum cofactor biosynthesis, GTP => molybdenum cofactor (module M00880, complete in this genome)
1) GTP => (8S)-3',8-Cyclo-7,8-dihydroguanosine 5'-triphosphate. GTP + S-Adenosyl-L-methionine + Reduced acceptor <=> (8S)-3',8-Cyclo-7,8-dihydroguanosine 5'-triphosphate + 5'-Deoxyadenosine + L-Methionine + Acceptor (R09394, EC 4.1.99.22). Catalysed by GTP 3',8-cyclase: moaA (BSUA_03905).
2) (8S)-3',8-Cyclo-7,8-dihydroguanosine 5'-triphosphate => Precursor Z. (8S)-3',8-Cyclo-7,8-dihydroguanosine 5'-triphosphate + H2O <=> Precursor Z + Diphosphate (R11372, EC 4.6.1.17). Catalysed by cyclic pyranopterin monophosphate synthase: moaC (BSUA_00662).
3) Precursor Z => Molybdopterin. Precursor Z + 2 Thiocarboxy-[sulfur-carrier protein] <=> Molybdopterin + 2 Sulfur-carrier protein (R09395, EC 2.8.1.12). Catalysed by molybdopterin synthase catalytic subunit: moaE (BSUA_01557).
4) Molybdopterin => Adenylated molybdopterin. ATP + Molybdopterin <=> Diphosphate + Adenylated molybdopterin (R09726, EC 2.7.7.75). Catalysed by molybdopterin adenylyltransferase: moaB (BSUA_03136).
5) Adenylated molybdopterin => Molybdoenzyme molybdenum cofactor. Adenylated molybdopterin + Molybdate <=> Molybdoenzyme molybdenum cofactor + AMP + H2O (R09735, EC 2.10.1.1). Catalysed by molybdopterin molybdotransferase: moeA (BSUA_01555).

Further reactions
* GTP => 2,5-Diamino-6-(5-phospho-D-ribosylamino)pyrimidin-4(3H)-one. GTP + 4 H2O <=> Formate + 2,5-Diamino-6-(5-phospho-D-ribosylamino)pyrimidin-4(3H)-one + 2 Orthophosphate (R00425, EC 3.5.4.25). Catalysed by 3,4-dihydroxy 2-butanone 4-phosphate synthase / GTP cyclohydrolase II: ribAB (BSUA_02495).
* 7,8-Dihydroneopterin 3'-triphosphate => 6-Pyruvoyltetrahydropterin. 7,8-Dihydroneopterin 3'-triphosphate <=> 6-Pyruvoyltetrahydropterin + Triphosphate (R04286, EC 4.2.3.12). Catalysed by 6-pyruvoyltetrahydropterin/6-carboxytetrahydropterin synthase: queD.
* 7,8-Dihydroneopterin => 7,8-Dihydroxanthopterin. 7,8-Dihydroneopterin + Oxygen <=> 7,8-Dihydroxanthopterin + Formate + Glycolaldehyde (R11037, EC 1.13.11.81). Catalysed by 7,8-dihydroneopterin aldolase/epimerase/oxygenase: folB.
* 7,8-Dihydroneopterin <=> 7,8-Dihydromonapterin (R11073, EC 5.1.99.8). Catalysed by 7,8-dihydroneopterin aldolase/epimerase/oxygenase: folB.
* Dihydrofolate <=> Folate. Dihydrofolate + NAD+ <=> Folate + NADH + H+ (R02235, EC 1.5.1.3). Catalysed by dihydrofolate reductase: dfrA.
* Folate => Tetrahydrofolate. Tetrahydrofolate + 2 NAD+ <=> Folate + 2 NADH + 2 H+ (R00937, EC 1.5.1.3). Catalysed by dihydrofolate reductase: dfrA.
* Tetrahydrofolate <=> THF-L-glutamate. ATP + Tetrahydrofolate + L-Glutamate <=> ADP + Orthophosphate + THF-L-glutamate (R00942, EC 6.3.2.17). Catalysed by dihydrofolate synthase / folylpolyglutamate synthase: folC.
* Folate => Tetrahydrofolate. Tetrahydrofolate + 2 NADP+ <=> Folate + 2 NADPH + 2 H+ (R00940, EC 1.5.1.3). Catalysed by dihydrofolate reductase: dfrA.
* Dihydrofolate <=> Folate. Dihydrofolate + NADP+ <=> Folate + NADPH + H+ (R02236, EC 1.5.1.3). Catalysed by dihydrofolate reductase: dfrA.
* 7,8-Dihydrobiopterin => Tetrahydrobiopterin. Tetrahydrobiopterin + NADP+ <=> 7,8-Dihydrobiopterin + NADPH + H+ (R11765, EC 1.5.1.3). Catalysed by dihydrofolate reductase: dfrA.
* Molybdoenzyme molybdenum cofactor => Guanylyl molybdenum cofactor. Molybdoenzyme molybdenum cofactor + GTP <=> Guanylyl molybdenum cofactor + Diphosphate (R11581, EC 2.7.7.77). Catalysed by molybdenum cofactor guanylyltransferase: mobA (BSUA_01553).
* 4-Amino-4-deoxychorismate => 4-Aminobenzoate. 4-Amino-4-deoxychorismate <=> 4-Aminobenzoate + Pyruvate (R05553, EC 4.1.3.38). Catalysed by 4-amino-4-deoxychorismate lyase: pabC (BSUA_00089).
* Chorismate => 4-Amino-4-deoxychorismate. Chorismate + 2 L-Glutamine + H2O <=> 4-Amino-4-deoxychorismate + 2 L-Glutamate + Ammonia (R12939, EC 2.6.1.123). Catalysed by 4-amino-4-deoxychorismate synthase (2-amino-4-deoxychorismate-forming) component II: pabA (BSUA_00088); 4-amino-4-deoxychorismate synthase (2-amino-4-deoxychorismate-forming) component I: pabB (BSUA_00087).
* THF-polyglutamate <=> THF-polyglutamate. ATP + THF-polyglutamate(n) + L-Glutamate <=> ADP + Orthophosphate + THF-polyglutamate(n+1) (R04241, EC 6.3.2.17). Catalysed by dihydrofolate synthase / folylpolyglutamate synthase: folC.

Compounds on the reference map, across all species
GTP; Tetrahydrofolate; 5-Phospho-alpha-D-ribose 1-diphosphate; 4-Hydroxybenzoate; Chorismate; Glycolaldehyde; Dihydrobiopterin; Tetrahydrobiopterin; Dihydrofolate; Folate; 4-Aminobenzoate; Sepiapterin; Dihydropteroate; 5,6,7,8-Tetrahydromethanopterin; 6-(Hydroxymethyl)-7,8-dihydropterin; 2,5-Diamino-6-(5-phospho-D-ribosylamino)pyrimidin-4(3H)-one; Pyrimidodiazepine; 7,8-Dihydrobiopterin; THF-polyglutamate; 6-Pyruvoyltetrahydropterin; 6-Lactoyl-5,6,7,8-tetrahydropterin; 6-Hydroxymethyl-7,8-dihydropterin diphosphate; 7,8-Dihydroneopterin; 7,8-Dihydroneopterin 3'-triphosphate; Formamidopyrimidine nucleoside triphosphate; 2,5-Diaminopyrimidine nucleoside triphosphate; Molybdopterin; Dihydroneopterin phosphate; Neopterin; 7,8-Dihydromethanopterin; 2,5-Diamino-6-(5'-triphosphoryl-3',4'-trihydroxy-2'-oxopentyl)-amino-4-oxopyrimidine; Biopterin; THF-L-glutamate; 4-Amino-4-deoxychorismate; 4a-Hydroxytetrahydrobiopterin; 7-Cyano-7-carbaguanine; 7-Aminomethyl-7-carbaguanine; Molybdoenzyme molybdenum cofactor; Precursor Z; Tetrahydrosarcinapterin; Adenylated molybdopterin; Guanylyl molybdenum cofactor; 6-Carboxy-5,6,7,8-tetrahydropterin; 7-Carboxy-7-carbaguanine; L-threo-Tetrahydrobiopterin; 4-(beta-D-Ribofuranosyl)aniline 5'-phosphate; N-[(7,8-Dihydropterin-6-yl)methyl]-4-(beta-D-ribofuranosyl)aniline 5'-phosphate; 7,8-Dihydroneopterin 2'-phosphate; 7,8-Dihydroneopterin 2',3'-cyclic phosphate; 5,6,7,8-Tetrahydromonapterin; 7,8-Dihydromonapterin; 7,8-Dihydroxanthopterin; 7,8-Dihydromonapterin 3'-triphosphate; 4-(beta-D-Ribofuranosyl)phenol 5'-phosphate; (8S)-3',8-Cyclo-7,8-dihydroguanosine 5'-triphosphate; Cytidylyl molybdenum cofactor; Thio-molybdenum cofactor; 6-(1'-Hydroxy-2'-oxopropyl)-tetrahydropterin

Modules complete in this genome
* Tetrahydrofolate biosynthesis, GTP => THF (M00126)
* Molybdenum cofactor biosynthesis, GTP => molybdenum cofactor (M00880)
* PreQ1 biosynthesis, GTP => 7-Aminomethyl-7-deazaguanine (M00988)

Related pathways
* Purine metabolism; Benzoate degradation; Phenylalanine, tyrosine and tryptophan biosynthesis; One carbon pool by folate; Methane metabolism
